Path2Models BMID000000141060: Citrate cycle (TCA cycle)
Organism: Burkholderia pseudomallei (strain 668)
26 reactions and 49 genes.
The model assigns no subsystems; reactions are grouped by the KEGG pathway of their KEGG reaction, so a group may be only a fragment of its pathway. Arrows are two-way because the pipeline did not curate directions.

- H(+) + oxalatosuccinate(3-) ⇌ CO(2) + 2-oxoglutarate in the intracellular. oxalosuccinate carboxy-lyase (2-oxoglutarate-forming) (EC 1.1.1.41, 1.1.1.42, 4.1.1.-), encoded by BURPS668_0956.
- 2 H(+) + 2-oxoglutarate + Thiamine diphosphate ⇌ CO(2) + 3-Carboxy-1-hydroxypropyl-ThPP in the intracellular. R00621 (EC 1.2.4.2), encoded by BURPS668_1750 or BURPS668_1751 or BURPS668_1752 or BURPS668_2610 or BURPS668_A3190.
- [Dihydrolipoyllysine-residue succinyltransferase] S-succinyldihydrolipoyllysine + Thiamine diphosphate ⇌ 3-Carboxy-1-hydroxypropyl-ThPP + Enzyme N6-(lipoyl)lysine in the intracellular. R03316 (EC 1.2.4.2), encoded by BURPS668_1750 or BURPS668_1751 or BURPS668_1752 or BURPS668_2610 or BURPS668_A3190.
- H(+) + [Dihydrolipoyllysine-residue acetyltransferase] S-acetyldihydrolipoyllysine + Thiamine diphosphate ⇌ 2-Hydroxyethyl-ThPP + Enzyme N6-(lipoyl)lysine in the intracellular. R03270 (EC 1.2.4.1), encoded by BURPS668_2612 or BURPS668_A2462 or BURPS668_1752 or BURPS668_2610 or BURPS668_2611 or BURPS668_A3190.
- H(+) + H(+) + pyruvate + Thiamine diphosphate ⇌ CO(2) + 2-Hydroxyethyl-ThPP in the intracellular. pyruvate:thiamin diphosphate acetaldehydetransferase (decarboxylating) (EC 1.2.4.1, 2.2.1.6, 4.1.1.1), encoded by BURPS668_2612 or BURPS668_A2462 or BURPS668_1274 or BURPS668_1275 or BURPS668_3933 or BURPS668_A0654 or BURPS668_A1313 or BURPS668_A2696 or BURPS668_1752 or BURPS668_2610 or BURPS668_2611 or BURPS668_A3190 or MetaCyc_GJ9C_6227_MONOMER or MetaCyc_GJ9C_2606_MONOMER.
- H(+) + oxaloacetate + GTP ⇌ CO(2) + GDP(2-) + phosphoenolpyruvate in the intracellular. GTP:oxaloacetate carboxy-lyase (adding GTP;phosphoenolpyruvate-forming) (EC 4.1.1.32), encoded by BURPS668_1446 or BURPS668_1069 or MetaCyc_GJ9C_1444_MONOMER.
- H(+) + CO(2) + phosphoenolpyruvate + IDP ⇌ ITP(3-) + oxaloacetate in the intracellular. ITP:oxaloacetate carboxy-lyase (adding ITP; phosphoenolpyruvate-forming) (EC 4.1.1.32, 4.1.1.49), encoded by BURPS668_1446 or BURPS668_1069.
- H(+) + phosphate + IDP + succinyl-CoA(5-) ⇌ CoA + succinate(2-) + ITP(3-) in the intracellular. Succinate:CoA ligase (IDP-forming) (EC 6.2.1.4), encoded by BURPS668_0813 or BURPS668_0814.
- ADP + phosphate + succinyl-CoA(5-) ⇌ CoA + succinate(2-) + ATP in the intracellular. Succinate:CoA ligase (ADP-forming) (EC 6.2.1.4, 6.2.1.5), encoded by BURPS668_0813 or BURPS668_0814.
- H(+) + CoA + succinate(2-) + GTP ⇌ GDP(2-) + phosphate + succinyl-CoA(5-) in the intracellular. Succinate:CoA ligase (GDP-forming) (EC 6.2.1.4), encoded by BURPS668_0813 or BURPS668_0814.
- dihydrolipoylprotein + succinyl-CoA(5-) ⇌ CoA + [Dihydrolipoyllysine-residue succinyltransferase] S-succinyldihydrolipoyllysine in the intracellular. succinyl-CoA:enzyme N6-(dihydrolipoyl)lysine S-succinyltransferase (EC 2.3.1.61), encoded by BURPS668_1751 or BURPS668_1750 or BURPS668_1752 or BURPS668_2610 or BURPS668_A3190.
- 2 H(+) + CO(2) + 2 reduced ferredoxin + succinyl-CoA(5-) ⇌ CoA + 2 oxidized ferredoxin + 2-oxoglutarate in the intracellular. 2-oxoglutarate:ferredoxin oxidoreductase (decarboxylating) (EC 1.2.7.3), encoded by BURPS668_1750 or BURPS668_1751 or BURPS668_1752 or BURPS668_2610 or BURPS668_A3190.
- NAD(+) + isocitrate(3-) ⇌ NADH(2-) + CO(2) + 2-oxoglutarate in the intracellular. Isocitrate:NAD+ oxidoreductase (decarboxylating) (EC 1.1.1.286, 1.1.1.41), encoded by BURPS668_0956.
- H(+) + CO(2) + reduced ferredoxin + acetyl-CoA(4-) ⇌ CoA + oxidized ferredoxin + pyruvate in the intracellular. pyruvate:ferredoxin 2-oxidoreductase (CoA-acetylating) (EC 1.2.7.-, 1.2.7.1), encoded by BURPS668_1752 or BURPS668_2610 or BURPS668_2611 or BURPS668_2612 or BURPS668_A2462 or BURPS668_A3190.
- pyruvate + ATP + bicarbonate ⇌ H(+) + oxaloacetate + ADP + phosphate in the intracellular. Pyruvate:carbon-dioxide ligase (ADP-forming) (EC 6.4.1.1), encoded by MetaCyc_GJ9C_3459_MONOMER.
- H2O + acetyl-CoA(4-) + oxaloacetate ⇌ H(+) + CoA + citrate in the intracellular. acetyl-CoA:oxaloacetate C-acetyltransferase (thioester-hydrolysing) (EC 2.3.3.1, 2.3.3.3, 4.1.3.7), encoded by BURPS668_0942 or BURPS668_A2467 or BURPS668_A2305 or BURPS668_A2475 or BURPS668_A3029 or BURPS668_A3040 or MetaCyc_GJ9C_942_MONOMER or MetaCyc_GJ9C_6389_MONOMER.
- H2O + cis-aconitate(3-) ⇌ citrate in the intracellular. citrate hydro-lyase (cis-aconitate-forming) (EC 4.2.1.3, 4.2.1.4), encoded by BURPS668_A0384 or BURPS668_A2478 or MetaCyc_GJ9C_4375_MONOMER or MetaCyc_GJ9C_6400_MONOMER.
- CoA + citrate + ATP ⇌ acetyl-CoA(4-) + oxaloacetate + ADP + phosphate in the intracellular. acetyl-CoA:oxaloacetate C-acetyltransferase [(pro-S)-carboxymethyl-forming, ADP-phosphorylating] (EC 2.3.3.8, 4.1.3.6), encoded by BURPS668_0942 or BURPS668_A2467 or BURPS668_A2305 or BURPS668_A2475 or BURPS668_A3029 or BURPS668_A3040.
- dihydrolipoylprotein + acetyl-CoA(4-) ⇌ CoA + [Dihydrolipoyllysine-residue acetyltransferase] S-acetyldihydrolipoyllysine in the intracellular. acetyl-CoA:enzyme N6-(dihydrolipoyl)lysine S-acetyltransferase (EC 2.3.1.12), encoded by BURPS668_2611 or BURPS668_1752 or BURPS668_2610 or BURPS668_2612 or BURPS668_A2462 or BURPS668_A3190.
- H(+) + NADH(2-) + oxaloacetate ⇌ NAD(+) + (S)-malate in the intracellular. (S)-malate:NAD+ oxidoreductase (EC 1.1.1.299, 1.1.1.37, 1.1.1.38), encoded by BURPS668_A2474 or MetaCyc_GJ9C_6396_MONOMER.
- H2O + fumarate(2-) ⇌ (S)-malate in the intracellular. (S)-malate hydro-lyase (fumarate-forming) (EC 4.2.1.2), encoded by BURPS668_2826 or BURPS668_A0624 or MetaCyc_GJ9C_4608_MONOMER or MetaCyc_GJ9C_2820_MONOMER.
- H(+) + NADH(2-) + Enzyme N6-(lipoyl)lysine ⇌ dihydrolipoylprotein + NAD(+) in the intracellular. enzyme N6-(dihydrolipoyl)lysine:NAD+ oxidoreductase (EC 1.8.1.4), encoded by BURPS668_1752 or BURPS668_2610 or BURPS668_A3190 or BURPS668_1750 or BURPS668_1751 or BURPS668_A3191 or BURPS668_A3192 or BURPS668_A3193 or BURPS668_2611 or BURPS668_2612 or BURPS668_A2462.
- CO(2) + ADP + phosphoenolpyruvate ⇌ ATP + oxaloacetate in the intracellular. ATP:oxaloacetate carboxy-lyase (transphosphorylating;phosphoenolpyruvate-forming) (EC 4.1.1.49), encoded by BURPS668_1069 or BURPS668_1446.
- succinate(2-) + Ubiquinone ⇌ Ubiquinol + fumarate(2-) in the intracellular. Succinate:ubiquinone oxidoreductase (EC 1.3.5.1), encoded by BURPS668_A2469 or BURPS668_A2470 or BURPS668_A2471 or BURPS668_A2472 or BURPS668_A3178.
- H(+) + oxalatosuccinate(3-) + NADPH ⇌ NADP(+) + isocitrate(3-) in the intracellular. Isocitrate:NADP+ oxidoreductase (EC 1.1.1.42), encoded by BURPS668_0956.
- H2O + cis-aconitate(3-) ⇌ isocitrate(3-) in the intracellular. isocitrate hydro-lyase (cis-aconitate-forming) (EC 4.2.1.3), encoded by BURPS668_A0384 or BURPS668_A2478.